bin66.mdl (vicru93/Community-scale-metabolic-modelling-in-AD): Reactions with no subsystem
Organism: an organism or community that the file does not name
62 reactions and 82 genes.

1. FACOAL160(ISO), EC 6.2.1.3
   ATP + CoA + fa6 => PPi + AMP + fa6coa  (cytosol)
   Genes: A12_bin66_Anotacion_Arquea.CDS.233 and A12_bin66_Anotacion_Arquea.CDS.1119 and A12_bin66_Anotacion_Arquea.CDS.233_mRNA and A12_bin66_Anotacion_Arquea.CDS.1119_mRNA

2. isohexadecanoyl-CDPdiacylglycerol-serine O-phosphatidyltransferase, EC 2.7.8.8
   L-Serine + CDP-1,2-diisohexadecanoylglycerol => CMP + 2 H+ + Diisohexadecanoylphosphatidylserine  (cytosol)
   Genes: A12_bin66_Anotacion_Arquea.CDS.509

3. isohexadecanoyl-phosphatidylserine decarboxylase, EC 4.1.1.65
   2 H+ + Diisohexadecanoylphosphatidylserine => CO2 + Diisohexadecanoylphosphatidylethanolamine  (cytosol)
   Genes: A12_bin66_Anotacion_Arquea.CDS.510

4. isotetradecanoyl-CDPdiacylglycerol-serine O-phosphatidyltransferase, EC 2.7.8.8
   L-Serine + CDP-1,2-diisotetradecanoylglycerol => CMP + 2 H+ + Diisotetradecanoylphosphatidylserine  (cytosol)
   Genes: A12_bin66_Anotacion_Arquea.CDS.509

5. isotetradecanoyl-phosphatidylserine decarboxylase, EC 4.1.1.65
   2 H+ + Diisotetradecanoylphosphatidylserine => CO2 + Diisotetradecanoylphosphatidylethanolamine  (cytosol)
   Genes: A12_bin66_Anotacion_Arquea.CDS.510

6. Methyltransferase, EC 2.1.1.-
   S-Adenosyl-L-methionine + Tetrahydropteroyltri-L-glutamate => S-Adenosyl-homocysteine + H+ + 5-Methyltetrahydropteroyltri-L-glutamate  (cytosol)
   Genes: A12_bin66_Anotacion_Arquea.CDS.329 and A12_bin66_Anotacion_Arquea.CDS.329_mRNA

7. Gly-Phe aminopeptidase, EC 3.4.11.2
   H2O + Gly-Phe <=> Glycine + L-Phenylalanine  (cytosol)
   Genes: (A12_bin66_Anotacion_Arquea.CDS.649 and A12_bin66_Anotacion_Arquea.CDS.649_mRNA and A12_bin66_Anotacion_Arquea.CDS.648_mRNA and A12_bin66_Anotacion_Arquea.CDS.648) or (A12_bin66_Anotacion_Arquea.CDS.1187 and A12_bin66_Anotacion_Arquea.CDS.1187_mRNA)

8. aminopeptidase, EC 3.4.13.18
   H2O + L-alanylglycine <=> Glycine + L-Alanine  (cytosol)
   Genes: (A12_bin66_Anotacion_Arquea.CDS.649 and A12_bin66_Anotacion_Arquea.CDS.649_mRNA and A12_bin66_Anotacion_Arquea.CDS.648_mRNA and A12_bin66_Anotacion_Arquea.CDS.648) or (A12_bin66_Anotacion_Arquea.CDS.1187 and A12_bin66_Anotacion_Arquea.CDS.1187_mRNA)

9. Gly-Try aminopeptidase, EC 3.4.11.2
   H2O + Gly-Tyr <=> Glycine + L-Tyrosine  (cytosol)
   Genes: (A12_bin66_Anotacion_Arquea.CDS.649 and A12_bin66_Anotacion_Arquea.CDS.649_mRNA and A12_bin66_Anotacion_Arquea.CDS.648_mRNA and A12_bin66_Anotacion_Arquea.CDS.648) or (A12_bin66_Anotacion_Arquea.CDS.1187 and A12_bin66_Anotacion_Arquea.CDS.1187_mRNA)

10. aminopeptidase, EC 3.4.13.18
   H2O + Gly-Gln <=> Glycine + L-Glutamine  (cytosol)
   Genes: (A12_bin66_Anotacion_Arquea.CDS.649 and A12_bin66_Anotacion_Arquea.CDS.649_mRNA and A12_bin66_Anotacion_Arquea.CDS.648_mRNA and A12_bin66_Anotacion_Arquea.CDS.648) or (A12_bin66_Anotacion_Arquea.CDS.1187 and A12_bin66_Anotacion_Arquea.CDS.1187_mRNA)

11. Gly-Cys aminopeptidase, EC 3.4.11.2
   H2O + Gly-Cys <=> Glycine + L-Cysteine  (cytosol)
   Genes: (A12_bin66_Anotacion_Arquea.CDS.649 and A12_bin66_Anotacion_Arquea.CDS.649_mRNA and A12_bin66_Anotacion_Arquea.CDS.648_mRNA and A12_bin66_Anotacion_Arquea.CDS.648) or (A12_bin66_Anotacion_Arquea.CDS.1187 and A12_bin66_Anotacion_Arquea.CDS.1187_mRNA)

12. Protein synthesis (B. subtilis)
   0.760143 L-Alanine + 27.7021 H2O + 35.617 ATP + 0.437749 L-Arginine + 0.356744 L-Asparagine + 0.356744 L-Aspartate + 0.135503 L-Cysteine + 0.38947 L-Glutamine + 0.38947 L-Glutamate + 0.9066 Glycine + 0.140237 L-Histidine + 0.429905 L-Isoleucine + 0.666697 L-Leucine + 0.507799 L-Lysine + 0.227461 L-Methionine + 0.274117 L-Phenylalanine + 0.327128 L-Proline + 0.319284 L-Serine + 0.375405 L-Threonine + 0.0841142 L-Tryptophan + 0.204066 L-Tyrosine + 0.626262 L-Valine => Protein + 35.617 ADP + 35.617 Phosphate + 35.617 H+  (cytosol)
   Genes: A12_bin66_Anotacion_Arquea.CDS.1391 and A12_bin66_Anotacion_Arquea.CDS.1693_mRNA and A12_bin66_Anotacion_Arquea.CDS.2074 and A12_bin66_Anotacion_Arquea.CDS.1693 and A12_bin66_Anotacion_Arquea.CDS.2197 and A12_bin66_Anotacion_Arquea.CDS.1946_mRNA and A12_bin66_Anotacion_Arquea.CDS.2195 and A12_bin66_Anotacion_Arquea.CDS.158_mRNA and A12_bin66_Anotacion_Arquea.CDS.2197_mRNA and A12_bin66_Anotacion_Arquea.CDS.1314_mRNA and A12_bin66_Anotacion_Arquea.CDS.1323_mRNA and A12_bin66_Anotacion_Arquea.CDS.1290 and A12_bin66_Anotacion_Arquea.CDS.1323 and A12_bin66_Anotacion_Arquea.CDS.1290_mRNA and A12_bin66_Anotacion_Arquea.CDS.1314 and A12_bin66_Anotacion_Arquea.CDS.2074_mRNA and A12_bin66_Anotacion_Arquea.CDS.755 and A12_bin66_Anotacion_Arquea.CDS.1946 and A12_bin66_Anotacion_Arquea.CDS.587 and A12_bin66_Anotacion_Arquea.CDS.700_mRNA and A12_bin66_Anotacion_Arquea.CDS.882 and A12_bin66_Anotacion_Arquea.CDS.2195_mRNA and A12_bin66_Anotacion_Arquea.CDS.1562 and A12_bin66_Anotacion_Arquea.CDS.882_mRNA and A12_bin66_Anotacion_Arquea.CDS.352 and A12_bin66_Anotacion_Arquea.CDS.1736 and A12_bin66_Anotacion_Arquea.CDS.700 and A12_bin66_Anotacion_Arquea.CDS.587_mRNA and A12_bin66_Anotacion_Arquea.CDS.2436 and A12_bin66_Anotacion_Arquea.CDS.1391_mRNA and A12_bin66_Anotacion_Arquea.CDS.158

13. GramNegativeBiomass
   0.0332 DNA + 0.6256 Protein + 0.2202 mRNA + 0.00548423 CoM + 0.00548423 5-O-({[(2S)-1-{[(1S)-1-carboxylato-4-{[(1S)-1-carboxylato-4-{[(1S)-1,3-dicarboxylatopropyl]amino}-4-oxobutyl]amino}-4-oxobutyl]amino}-1-oxopropan-2-yl]oxy}phosphinato)-1-deoxy-1-(8-hydroxy-2,4-dioxo-2H-pyrimido[4,5-b]quinolin-3-id-10(4H)-yl)-D-ribitol + 0.00548423 Calomide + 0.00548423 HTP + 0.00548423 Tetrahydrofolate + 0.00548423 Acetyl-CoA + 0.00548423 CoA + 0.00548423 NAD + 0.00548423 NADH + 0.00548423 NADP + 0.00548423 NADPH + 0.00548423 Succinyl-CoA + 0.00548423 methanofuran b + 0.00548423 Putrescine + 0.00548423 Spermidine + 0.00548423 ACP + 0.0106068 2,3-bis-O-geranylgeranyl-sn-glycero-1-phosphoethanolamine + 0.0106068 (2S)-2,3-bis{[(3R,7R,11R)-3,7,11,15-tetramethylhexadecyl]oxy}propyl (1S,2R,3S,4S,5R,6R)-2,3,4,6-tetrahydroxy-5-(phosphonatooxy)cyclohexyl phosphate + 0.0106068 2,3-O-diphytanyl-sn-glycero-1-phospho-myo-inositol + 0.0106068 2,3-O-phytanyl-sn-glycero-1-phosphoethanolamine + 0.0106068 (2S,8S,12E,16E,20E)-2-azaniumyl-13,17,21,25-tetramethyl-5-oxido-8-{[(2E,6E,10E)-3,7,11,15-tetramethylhexadeca-2,6,10,14-tetraen-1-yl]oxy}-4,6,10-trioxa-5-phosphahexacosa-12,16,20,24-tetraen-1-oate 5-oxide + 0.0106068 (2S,8S,13R,17R,21R)-2-azaniumyl-13,17,21,25-tetramethyl-5-oxido-8-{[(3R,7R,11R)-3,7,11,15-tetramethylhexadecyl]oxy}-4,6,10-trioxa-5-phosphahexacosan-1-oate 5-oxide + 0.00432681 UDP-glucose + 0.00432681 UDP-galactose + 0.00432681 UDP-N-acetyl-D-galactosamine + 0.00432681 UDPglucuronate + 40 ATP + 40 H2O => 0.00548423 Dimethylbenzimidazole + 0.00548423 Cobinamide + 39.9945 ADP + 0.00548423 apo-ACP + 39.9945 Phosphate + 40 H+ + Biomass  (cytosol)

14. Gly-Leu aminopeptidase, EC 3.4.11.2
   H2O + Gly-Leu <=> Glycine + L-Leucine  (cytosol)
   Genes: (A12_bin66_Anotacion_Arquea.CDS.649 and A12_bin66_Anotacion_Arquea.CDS.649_mRNA and A12_bin66_Anotacion_Arquea.CDS.648_mRNA and A12_bin66_Anotacion_Arquea.CDS.648) or (A12_bin66_Anotacion_Arquea.CDS.1187 and A12_bin66_Anotacion_Arquea.CDS.1187_mRNA)

15. aminopeptidase, EC 3.4.13.18
   H2O + Gly-Met <=> Glycine + L-Methionine  (cytosol)
   Genes: (A12_bin66_Anotacion_Arquea.CDS.649 and A12_bin66_Anotacion_Arquea.CDS.649_mRNA and A12_bin66_Anotacion_Arquea.CDS.648_mRNA and A12_bin66_Anotacion_Arquea.CDS.648) or (A12_bin66_Anotacion_Arquea.CDS.1187 and A12_bin66_Anotacion_Arquea.CDS.1187_mRNA)

16. methionyl aminopeptidase
   H2O + gly-asn-L <=> Glycine + L-Asparagine  (cytosol)
   Genes: (A12_bin66_Anotacion_Arquea.CDS.649 and A12_bin66_Anotacion_Arquea.CDS.649_mRNA and A12_bin66_Anotacion_Arquea.CDS.648_mRNA and A12_bin66_Anotacion_Arquea.CDS.648) or (A12_bin66_Anotacion_Arquea.CDS.1187 and A12_bin66_Anotacion_Arquea.CDS.1187_mRNA)

17. methionyl aminopeptidase
   H2O + H+ + met-L-ala-L <=> L-Alanine + L-Methionine  (cytosol)
   Genes: (A12_bin66_Anotacion_Arquea.CDS.649 and A12_bin66_Anotacion_Arquea.CDS.649_mRNA and A12_bin66_Anotacion_Arquea.CDS.648_mRNA and A12_bin66_Anotacion_Arquea.CDS.648) or (A12_bin66_Anotacion_Arquea.CDS.1187 and A12_bin66_Anotacion_Arquea.CDS.1187_mRNA)

18. methionyl aminopeptidase
   H2O + ala-L-Thr-L <=> L-Alanine + L-Threonine  (cytosol)
   Genes: (A12_bin66_Anotacion_Arquea.CDS.649 and A12_bin66_Anotacion_Arquea.CDS.649_mRNA and A12_bin66_Anotacion_Arquea.CDS.648_mRNA and A12_bin66_Anotacion_Arquea.CDS.648) or (A12_bin66_Anotacion_Arquea.CDS.1187 and A12_bin66_Anotacion_Arquea.CDS.1187_mRNA)

19. aminopeptidase, EC 3.4.13.18
   H2O + Ala-Gln <=> L-Alanine + L-Glutamine  (cytosol)
   Genes: A12_bin66_Anotacion_Arquea.CDS.1187 and A12_bin66_Anotacion_Arquea.CDS.1187_mRNA

20. methionyl aminopeptidase
   H2O + ala-L-glu-L <=> L-Glutamate + L-Alanine  (cytosol)
   Genes: (A12_bin66_Anotacion_Arquea.CDS.649 and A12_bin66_Anotacion_Arquea.CDS.649_mRNA and A12_bin66_Anotacion_Arquea.CDS.648_mRNA and A12_bin66_Anotacion_Arquea.CDS.648) or (A12_bin66_Anotacion_Arquea.CDS.1187 and A12_bin66_Anotacion_Arquea.CDS.1187_mRNA)

21. aminopeptidase, EC 3.4.13.18
   H2O + ala-L-asp-L <=> L-Alanine + L-Aspartate  (cytosol)
   Genes: (A12_bin66_Anotacion_Arquea.CDS.649 and A12_bin66_Anotacion_Arquea.CDS.649_mRNA and A12_bin66_Anotacion_Arquea.CDS.648_mRNA and A12_bin66_Anotacion_Arquea.CDS.648) or (A12_bin66_Anotacion_Arquea.CDS.1187 and A12_bin66_Anotacion_Arquea.CDS.1187_mRNA)

22. aminopeptidase, EC 3.4.13.18
   H2O + Ala-His <=> L-Alanine + L-Histidine  (cytosol)
   Genes: (A12_bin66_Anotacion_Arquea.CDS.649 and A12_bin66_Anotacion_Arquea.CDS.649_mRNA and A12_bin66_Anotacion_Arquea.CDS.648_mRNA and A12_bin66_Anotacion_Arquea.CDS.648) or (A12_bin66_Anotacion_Arquea.CDS.1187 and A12_bin66_Anotacion_Arquea.CDS.1187_mRNA)

23. anteisopentadecanoyl-CDPdiacylglycerol-serine O-phosphatidyltransferase, EC 2.7.8.8
   L-Serine + CDP-1,2-dianteisopentadecanoylglycerol => CMP + 2 H+ + Dianteisopentadecanoylphosphatidylserine  (cytosol)
   Genes: A12_bin66_Anotacion_Arquea.CDS.509

24. anteisopentadecanoyl-phosphatidylserine decarboxylase, EC 4.1.1.65
   2 H+ + Dianteisopentadecanoylphosphatidylserine => CO2 + Dianteisopentadecanoylphosphatidylethanolamine  (cytosol)
   Genes: A12_bin66_Anotacion_Arquea.CDS.510

25. NAD kinase (dTTP), EC 2.7.1.23
   NAD + TTP => NADP + H+ + dTDP  (cytosol)
   Genes: A12_bin66_Anotacion_Arquea.CDS.1766 and A12_bin66_Anotacion_Arquea.CDS.1766_mRNA and A12_bin66_Anotacion_Arquea.CDS.74 and A12_bin66_Anotacion_Arquea.CDS.74_mRNA

26. palmitoyl-lipoteichoic acid synthesis (n=24), linked, N-acetylglucosamine substituted, EC 2.7.8.-
   24 UDP-N-acetylglucosamine + Palmitoyllipoteichoic acid (n=24), linked, unsubstituted <=> 24 UDP + Palmitoyllipoteichoic acid (n=24), linked, N-acetyl-D-glucosamine  (cytosol)
   Genes: A12_bin66_Anotacion_Arquea.CDS.1690 and A12_bin66_Anotacion_Arquea.CDS.1690_mRNA

27. methionyl aminopeptidase
   H2O + gly-pro-L => Glycine + L-Proline  (cytosol)
   Genes: (A12_bin66_Anotacion_Arquea.CDS.649 and A12_bin66_Anotacion_Arquea.CDS.649_mRNA and A12_bin66_Anotacion_Arquea.CDS.648_mRNA and A12_bin66_Anotacion_Arquea.CDS.648) or (A12_bin66_Anotacion_Arquea.CDS.1187 and A12_bin66_Anotacion_Arquea.CDS.1187_mRNA)

28. FACOAL150(anteiso), EC 6.2.1.3
   ATP + CoA + fa4 => PPi + AMP + fa4coa  (cytosol)
   Genes: A12_bin66_Anotacion_Arquea.CDS.233 and A12_bin66_Anotacion_Arquea.CDS.1119 and A12_bin66_Anotacion_Arquea.CDS.233_mRNA and A12_bin66_Anotacion_Arquea.CDS.1119_mRNA

29. anteisopentadecanoyl-lipoteichoic acid synthesis (n=24), linked, N-acetylglucosamine substituted, EC 2.7.8.-
   24 UDP-N-acetylglucosamine + Anteisopentadecanoyllipoteichoic acid (n=24), linked, unsubstituted <=> 24 UDP + Anteisopentadecanoyllipoteichoic acid (n=24), linked, N-acetyl-D-glucosamine  (cytosol)
   Genes: A12_bin66_Anotacion_Arquea.CDS.1690 and A12_bin66_Anotacion_Arquea.CDS.1690_mRNA

30. anteisoheptadecanoyl-CDPdiacylglycerol-serine O-phosphatidyltransferase, EC 2.7.8.8
   L-Serine + CDP-1,2-dianteisoheptadecanoylglycerol => CMP + 2 H+ + Dianteisoheptadecanoylphosphatidylserine  (cytosol)
   Genes: A12_bin66_Anotacion_Arquea.CDS.509

31. anteisoheptadecanoyl-phosphatidylserine decarboxylase, EC 4.1.1.65
   2 H+ + Dianteisoheptadecanoylphosphatidylserine => CO2 + Dianteisoheptadecanoylphosphatidylethanolamine  (cytosol)
   Genes: A12_bin66_Anotacion_Arquea.CDS.510

32. aminopeptidase, EC 3.4.13.18
   H2O + Ala-Leu => L-Alanine + L-Leucine  (cytosol)
   Genes: (A12_bin66_Anotacion_Arquea.CDS.649 and A12_bin66_Anotacion_Arquea.CDS.649_mRNA and A12_bin66_Anotacion_Arquea.CDS.648_mRNA and A12_bin66_Anotacion_Arquea.CDS.648) or (A12_bin66_Anotacion_Arquea.CDS.1187 and A12_bin66_Anotacion_Arquea.CDS.1187_mRNA)

33. Teichoic acid (glucose substituted) export, EC 3.6.3.40
   Prenol-45n teichoic acid-glucose substituted + Peptidoglycan polymer (n-1 subunits) <=> H+ + Undecaprenylphosphate + glycerol teichoic acid (n=45), linked, glucose substituted  (cytosol)
   Genes: A12_bin66_Anotacion_Arquea.CDS.952_mRNA and A12_bin66_Anotacion_Arquea.CDS.952

34. Teichoic acid (unsubstituted) export, EC 3.6.3.40
   Prenol-45n teichoic acid + Peptidoglycan polymer (n-1 subunits) <=> H+ + Undecaprenylphosphate + glycerol teichoic acid (n=45), linked, unsubstituted  (cytosol)
   Genes: A12_bin66_Anotacion_Arquea.CDS.952_mRNA and A12_bin66_Anotacion_Arquea.CDS.952

35. Teichoic acid (D-alanine substituted) export, EC 3.6.3.40
   Prenol-45n teichoic acid-alanine substituted + Peptidoglycan polymer (n-1 subunits) <=> H+ + Undecaprenylphosphate + glycerol teichoic acid (n=45), linked, D-ala substituted  (cytosol)
   Genes: A12_bin66_Anotacion_Arquea.CDS.952_mRNA and A12_bin66_Anotacion_Arquea.CDS.952

36. FACOAL170(anteiso), EC 6.2.1.3
   ATP + CoA + fa12 => PPi + AMP + fa12coa  (cytosol)
   Genes: A12_bin66_Anotacion_Arquea.CDS.233 and A12_bin66_Anotacion_Arquea.CDS.1119 and A12_bin66_Anotacion_Arquea.CDS.233_mRNA and A12_bin66_Anotacion_Arquea.CDS.1119_mRNA

37. dTDP-6-deoxy-L-mannose:NADP+ 4-oxidoreductase, EC 1.1.1.133
   NADP + GDP-L-rhamnose <=> NADPH + H+ + GDP-4-oxo-L-rhamnose  (cytosol)
   Genes: A12_bin66_Anotacion_Arquea.CDS.1910_mRNA and A12_bin66_Anotacion_Arquea.CDS.1910

38. isopentadecanoyl-lipoteichoic acid synthesis (n=24), linked, N-acetylglucosamine substituted, EC 2.7.8.-
   24 UDP-N-acetylglucosamine + Isopentadecanoyllipoteichoic acid (n=24), linked, unsubstituted <=> 24 UDP + Isopentadecanoyllipoteichoic acid (n=24), linked, N-acetyl-D-glucosamine  (cytosol)
   Genes: A12_bin66_Anotacion_Arquea.CDS.1690 and A12_bin66_Anotacion_Arquea.CDS.1690_mRNA

39. DNA synthesis
   0.516638 dATP + 0.516638 dCTP + 0.516638 dGTP + 0.516638 TTP => DNA + 2.06655 PPi  (cytosol)
   Genes: A12_bin66_Anotacion_Arquea.CDS.875_mRNA and A12_bin66_Anotacion_Arquea.CDS.875 and A12_bin66_Anotacion_Arquea.CDS.2191 and A12_bin66_Anotacion_Arquea.CDS.559 and A12_bin66_Anotacion_Arquea.CDS.559_mRNA

40. FACOAL140(ISO), EC 6.2.1.3
   ATP + CoA + fa1 => PPi + AMP + fa1coa  (cytosol)
   Genes: A12_bin66_Anotacion_Arquea.CDS.233 and A12_bin66_Anotacion_Arquea.CDS.1119 and A12_bin66_Anotacion_Arquea.CDS.233_mRNA and A12_bin66_Anotacion_Arquea.CDS.1119_mRNA

41. isopentadecanoyl-CDPdiacylglycerol-serine O-phosphatidyltransferase, EC 2.7.8.8
   L-Serine + CDP-1,2-diisopentadecanoylglycerol => CMP + 2 H+ + Diisopentadecanoylphosphatidylserine  (cytosol)
   Genes: A12_bin66_Anotacion_Arquea.CDS.509

42. isopentadecanoyl-phosphatidylserine decarboxylase, EC 4.1.1.65
   2 H+ + Diisopentadecanoylphosphatidylserine => CO2 + Diisopentadecanoylphosphatidylethanolamine  (cytosol)
   Genes: A12_bin66_Anotacion_Arquea.CDS.510

43. isoheptadecanoyl-CDPdiacylglycerol-serine O-phosphatidyltransferase, EC 2.7.8.8
   L-Serine + CDP-1,2-diisoheptadecanoylglycerol => CMP + 2 H+ + Diisoheptadecanoylphosphatidylserine  (cytosol)
   Genes: A12_bin66_Anotacion_Arquea.CDS.509

44. isoheptadecanoyl-phosphatidylserine decarboxylase, EC 4.1.1.65
   2 H+ + Diisoheptadecanoylphosphatidylserine => CO2 + Diisoheptadecanoylphosphatidylethanolamine  (cytosol)
   Genes: A12_bin66_Anotacion_Arquea.CDS.510

45. FACOAL170(ISO), EC 6.2.1.3
   ATP + CoA + fa11 => PPi + AMP + fa11coa  (cytosol)
   Genes: A12_bin66_Anotacion_Arquea.CDS.233 and A12_bin66_Anotacion_Arquea.CDS.1119 and A12_bin66_Anotacion_Arquea.CDS.233_mRNA and A12_bin66_Anotacion_Arquea.CDS.1119_mRNA

46. stearoyl-lipoteichoic acid synthesis (n=24), linked, N-acetylglucosamine substituted, EC 2.7.8.-
   24 UDP-N-acetylglucosamine + Stearoyllipoteichoic acid (n=24), linked, unsubstituted <=> 24 UDP + Stearoyllipoteichoic acid (n=24), linked, N-acetyl-D-glucosamine  (cytosol)
   Genes: A12_bin66_Anotacion_Arquea.CDS.1690 and A12_bin66_Anotacion_Arquea.CDS.1690_mRNA

47. FACOAL150(ISO), EC 6.2.1.3
   ATP + CoA + fa3 => PPi + AMP + fa3coa  (cytosol)
   Genes: A12_bin66_Anotacion_Arquea.CDS.233 and A12_bin66_Anotacion_Arquea.CDS.1119 and A12_bin66_Anotacion_Arquea.CDS.233_mRNA and A12_bin66_Anotacion_Arquea.CDS.1119_mRNA

48. isohexadecanoyl-lipoteichoic acid synthesis (n=24), linked, N-acetylglucosamine substituted, EC 2.7.8.-
   24 UDP-N-acetylglucosamine + Isohexadecanoyllipoteichoic acid (n=24), linked, unsubstituted <=> 24 UDP + Isohexadecanoyllipoteichoic acid (n=24), linked, N-acetyl-D-glucosamine  (cytosol)
   Genes: A12_bin66_Anotacion_Arquea.CDS.1690 and A12_bin66_Anotacion_Arquea.CDS.1690_mRNA

49. 3-(indol-3-yl)pyruvate:ferredoxin oxidoreductase (decarboxylating,CoA-indole-acetylating), EC 1.2.7.8
   CoA + Indolepyruvate + Oxidizedferredoxin <=> CO2 + S-2-(Indol-3-yl)acetyl-CoA + Reducedferredoxin  (cytosol)
   Genes: A12_bin66_Anotacion_Arquea.CDS.929_mRNA and A12_bin66_Anotacion_Arquea.CDS.929 and A12_bin66_Anotacion_Arquea.CDS.930_mRNA and A12_bin66_Anotacion_Arquea.CDS.930

50. Formylmethanofuran:(NAD) oxidoreductase, EC 1.2.99.5
   H2O + NAD + Formylmethanofuran => NADH + CO2 + Methanofuran  (cytosol)
   Genes: (A12_bin66_Anotacion_Arquea.CDS.1077_mRNA and A12_bin66_Anotacion_Arquea.CDS.1077 and A12_bin66_Anotacion_Arquea.CDS.1079_mRNA and A12_bin66_Anotacion_Arquea.CDS.1079) or (A12_bin66_Anotacion_Arquea.CDS.1078 and A12_bin66_Anotacion_Arquea.CDS.1078_mRNA) or (A12_bin66_Anotacion_Arquea.CDS.1080 and A12_bin66_Anotacion_Arquea.CDS.1080_mRNA)

51. mRNA synthesis
   0.400316 CTP + 0.645033 GTP + 0.432248 UTP + 0.524271 ATP => mRNA + 2.00187 PPi  (cytosol)
   Genes: A12_bin66_Anotacion_Arquea.CDS.2265_mRNA and A12_bin66_Anotacion_Arquea.CDS.2179_mRNA and A12_bin66_Anotacion_Arquea.CDS.2179 and A12_bin66_Anotacion_Arquea.CDS.2265

52. myristoyl-lipoteichoic acid synthesis (n=24), linked, N-acetylglucosamine substituted, EC 2.7.8.-
   24 UDP-N-acetylglucosamine + Myristoyllipoteichoic acid (n=24), linked, unsubstituted <=> 24 UDP + Myristoyllipoteichoic acid (n=24), linked, N-acetyl-D-glucosamine  (cytosol)
   Genes: A12_bin66_Anotacion_Arquea.CDS.1690 and A12_bin66_Anotacion_Arquea.CDS.1690_mRNA

53. protein-dithiol:NADP+ oxidoreductase, EC 1.8.1.8
   NADP + Protein dithiol <=> NADPH + H+ + Protein disulfide  (cytosol)
   Genes: A12_bin66_Anotacion_Arquea.CDS.2414_mRNA and A12_bin66_Anotacion_Arquea.CDS.2414

54. isotetradecanoyl-lipoteichoic acid synthesis (n=24), linked, N-acetylglucosamine substituted, EC 2.7.8.-
   24 UDP-N-acetylglucosamine + Isotetradecanoyllipoteichoic acid (n=24), linked, unsubstituted <=> 24 UDP + Isotetradecanoyllipoteichoic acid (n=24), linked, N-acetyl-D-glucosamine  (cytosol)
   Genes: A12_bin66_Anotacion_Arquea.CDS.1690 and A12_bin66_Anotacion_Arquea.CDS.1690_mRNA

55. RXN-9771
   H2O + Iminoaspartate => NH3 + Oxaloacetate  (cytosol)
   Genes: A12_bin66_Anotacion_Arquea.CDS.2363_mRNA and A12_bin66_Anotacion_Arquea.CDS.1180 and A12_bin66_Anotacion_Arquea.CDS.2363 and A12_bin66_Anotacion_Arquea.CDS.1180_mRNA

56. rxn04132
   H2O + 5-Hydroxyisourate => CO2 + H+ + (R)-Allantoin  (cytosol)

57. rxn04133
   H2O + 5-Hydroxyisourate => CO2 + H+ + Allantoin  (cytosol)

58. hydrogen:ferredoxin oxidoreductase, EC 1.12.99.-, 1.12.7.2
   2 Oxidizedferredoxin + H2 => 2 H+ + 2 Reducedferredoxin  (cytosol)

59. Uridine triphosphate:AMP phosphotransferase, EC 2.7.4.10
   AMP + UTP + H+ => ADP + UDP  (cytosol)

60. Spermidine dehydrogenase
   1,3-Propanediamine + FADH2 + 4-Aminobutanal => H2O + FAD + H+ + Spermidine  (cytosol)

61. Glycolate:(FAD) 2-oxidoreductase, EC 1.1.99.14
   FAD + H+ + Glycolate => Glyoxalate + FADH2  (cytosol)

62. RXN-13329
   NH3 + Glyoxalate => H2O + Iminoglycine  (cytosol)

Genes: A12_bin66_Anotacion_Arquea.CDS.233, A12_bin66_Anotacion_Arquea.CDS.1119, A12_bin66_Anotacion_Arquea.CDS.233_mRNA, A12_bin66_Anotacion_Arquea.CDS.1119_mRNA, A12_bin66_Anotacion_Arquea.CDS.509, A12_bin66_Anotacion_Arquea.CDS.329, A12_bin66_Anotacion_Arquea.CDS.329_mRNA, A12_bin66_Anotacion_Arquea.CDS.649, A12_bin66_Anotacion_Arquea.CDS.649_mRNA, A12_bin66_Anotacion_Arquea.CDS.648_mRNA, A12_bin66_Anotacion_Arquea.CDS.648, A12_bin66_Anotacion_Arquea.CDS.1187, A12_bin66_Anotacion_Arquea.CDS.1187_mRNA, A12_bin66_Anotacion_Arquea.CDS.1766, A12_bin66_Anotacion_Arquea.CDS.1766_mRNA, A12_bin66_Anotacion_Arquea.CDS.74, A12_bin66_Anotacion_Arquea.CDS.74_mRNA, A12_bin66_Anotacion_Arquea.CDS.1690, A12_bin66_Anotacion_Arquea.CDS.1690_mRNA, A12_bin66_Anotacion_Arquea.CDS.510, A12_bin66_Anotacion_Arquea.CDS.952_mRNA, A12_bin66_Anotacion_Arquea.CDS.952, A12_bin66_Anotacion_Arquea.CDS.1391, A12_bin66_Anotacion_Arquea.CDS.1693_mRNA, A12_bin66_Anotacion_Arquea.CDS.2074, A12_bin66_Anotacion_Arquea.CDS.1693, A12_bin66_Anotacion_Arquea.CDS.2197, A12_bin66_Anotacion_Arquea.CDS.1946_mRNA, A12_bin66_Anotacion_Arquea.CDS.2195, A12_bin66_Anotacion_Arquea.CDS.158_mRNA, A12_bin66_Anotacion_Arquea.CDS.2197_mRNA, A12_bin66_Anotacion_Arquea.CDS.1314_mRNA, A12_bin66_Anotacion_Arquea.CDS.1323_mRNA, A12_bin66_Anotacion_Arquea.CDS.1290, A12_bin66_Anotacion_Arquea.CDS.1323, A12_bin66_Anotacion_Arquea.CDS.1290_mRNA, A12_bin66_Anotacion_Arquea.CDS.1314, A12_bin66_Anotacion_Arquea.CDS.2074_mRNA, A12_bin66_Anotacion_Arquea.CDS.755, A12_bin66_Anotacion_Arquea.CDS.1946, A12_bin66_Anotacion_Arquea.CDS.587, A12_bin66_Anotacion_Arquea.CDS.700_mRNA, A12_bin66_Anotacion_Arquea.CDS.882, A12_bin66_Anotacion_Arquea.CDS.2195_mRNA, A12_bin66_Anotacion_Arquea.CDS.1562, A12_bin66_Anotacion_Arquea.CDS.882_mRNA, A12_bin66_Anotacion_Arquea.CDS.352, A12_bin66_Anotacion_Arquea.CDS.1736, A12_bin66_Anotacion_Arquea.CDS.700, A12_bin66_Anotacion_Arquea.CDS.587_mRNA, A12_bin66_Anotacion_Arquea.CDS.2436, A12_bin66_Anotacion_Arquea.CDS.1391_mRNA, A12_bin66_Anotacion_Arquea.CDS.158, A12_bin66_Anotacion_Arquea.CDS.1910_mRNA, A12_bin66_Anotacion_Arquea.CDS.1910, A12_bin66_Anotacion_Arquea.CDS.875_mRNA, A12_bin66_Anotacion_Arquea.CDS.875, A12_bin66_Anotacion_Arquea.CDS.2191, A12_bin66_Anotacion_Arquea.CDS.559, A12_bin66_Anotacion_Arquea.CDS.559_mRNA, A12_bin66_Anotacion_Arquea.CDS.929_mRNA, A12_bin66_Anotacion_Arquea.CDS.929, A12_bin66_Anotacion_Arquea.CDS.930_mRNA, A12_bin66_Anotacion_Arquea.CDS.930, A12_bin66_Anotacion_Arquea.CDS.1077_mRNA, A12_bin66_Anotacion_Arquea.CDS.1077, A12_bin66_Anotacion_Arquea.CDS.1079_mRNA, A12_bin66_Anotacion_Arquea.CDS.1079, A12_bin66_Anotacion_Arquea.CDS.1078, A12_bin66_Anotacion_Arquea.CDS.1078_mRNA, A12_bin66_Anotacion_Arquea.CDS.1080, A12_bin66_Anotacion_Arquea.CDS.1080_mRNA, A12_bin66_Anotacion_Arquea.CDS.2265_mRNA, A12_bin66_Anotacion_Arquea.CDS.2179_mRNA, A12_bin66_Anotacion_Arquea.CDS.2179, A12_bin66_Anotacion_Arquea.CDS.2265, A12_bin66_Anotacion_Arquea.CDS.2414_mRNA, A12_bin66_Anotacion_Arquea.CDS.2414, A12_bin66_Anotacion_Arquea.CDS.2363_mRNA, A12_bin66_Anotacion_Arquea.CDS.1180, A12_bin66_Anotacion_Arquea.CDS.2363, A12_bin66_Anotacion_Arquea.CDS.1180_mRNA